Generated by homology with MetaCyc database (JunGeng/Microbiota-D3), a genome-scale metabolic model of Enterococcus faecalis V583: subsystems with one or two reactions (part 1 of 4)

1. L-cysteine desulfhydrase;L-cysteine desulfidase, EC 4.4.1.1, 4.4.1.28
   L-cysteine + H2O → ammonium + hydrogen sulfide + pyruvate  (system)
   Genes: NP_813839.1
Subsystem: hydrogen sulfide biosynthesis II (mammalian)

1. ethanol peroxidase, EC 1.11.1.6
   ethanol + hydrogen peroxide → acetaldehyde + 2 H2O  (system)
   Genes: NP_815312.1
Subsystem: ethanol degradation IV

1. L-lactate dehydrogenase, EC 1.1.1.27
   (S)-lactate + NAD+ ⇌ NADH + H+ + pyruvate  (system)
   Genes: NP_814049.1 or NP_814395.1
Subsystem: pyruvate fermentation to lactate

1. glutamine:fructose-6-phosphate amidotransferase;D-glucosamine-6-phosphate synthase;glutaminemdashfructose-6-phosphate transaminase;glucosamine:fructose-6-phosphate aminotransferase;L-glutaminemdashD-fructose-6-phosphate aminotransferase;glucosamine-fructose-6-phosphate aminotransferase, EC 2.6.1.16
   beta-D-fructofuranose 6-phosphate + L-glutamine ⇌ D-Glucosamine phosphate + L-glutamate  (system)
   Genes: NP_815814.1
Subsystem: CMP-legionaminate biosynthesis I

1. phosphohexose isomerase;phosphoglucose isomerase;glucose-6-phosphate isomerase;Glucose-6-phosphate isomerase;glucose 6-phosphate isomerase, EC 5.3.1.9
   D-glucose-6-phosphate ⇌ beta-D-fructofuranose 6-phosphate  (system)
   Genes: NP_815137.1
2. glutamine:fructose-6-phosphate amidotransferase;D-glucosamine-6-phosphate synthase;glutaminemdashfructose-6-phosphate transaminase;glucosamine:fructose-6-phosphate aminotransferase;L-glutaminemdashD-fructose-6-phosphate aminotransferase;glucosamine-fructose-6-phosphate aminotransferase, EC 2.6.1.16
   beta-D-fructofuranose 6-phosphate + L-glutamine ⇌ D-Glucosamine phosphate + L-glutamate  (system)
   Genes: NP_815814.1
Subsystem: UDP-N-acetyl-D-galactosamine biosynthesis III

1. butanol dehydrogenase;butyraldehyde reductase
   butan-1-ol + NAD+ ⇌ butan-1-al + NADH + H+  (system)
   Genes: NP_813993.1
Subsystem: butanol and isobutanol biosynthesis (engineered)

1. butanol dehydrogenase;butyraldehyde reductase
   butan-1-ol + NAD+ ⇌ butan-1-al + NADH + H+  (system)
   Genes: NP_813993.1
2. acetyl-CoA C-acetyltransferase;acetoacetyl-CoA thiolase;acetyl-CoA acetyltransferase;acetoacetyl-CoA beta-ketothiolase, EC 2.3.1.9
   2 acetyl-CoA ⇌ acetoacetyl-CoA + coenzyme A  (system)
   Genes: NP_815085.1
Subsystem: pyruvate fermentation to butanol II (engineered)

1. 2-keto-3-deoxygluconate kinase;2-dehydro-3-deoxygluconokinase;2-keto-3-deoxy-gluconate kinase;2-dehydro-3-deoxy-D-gluconate kinase;2-dehydro-3-deoxygluconate kinase, EC 2.7.1.178, 2.7.1.45
   2-dehydro-3-deoxy-D-gluconate + ATP → 2-dehydro-3-deoxy-D-gluconate 6-phosphate + ADP + H+  (system)
   Genes: NP_814210.1 or NP_814582.1 or NP_815923.1
2. 2-dehydro-3-deoxy-D-gluconate-6-phosphate aldolase;2-keto-3-deoxygluconate 6-phosphate aldolase;2-dehydro-3-deoxy-phosphogluconate aldolase;2-dehydro-3-deoxy-D-gluconate-6-phosphate D-glyceraldehyde-3-phosphate-lyase (pyruvate-forming), EC 4.1.2.55, 4.1.2.14
   2-dehydro-3-deoxy-D-gluconate 6-phosphate → D-glyceraldehyde 3-phosphate + pyruvate  (system)
   Genes: NP_814209.1 or NP_814581.1 or NP_815924.1 or NP_816592.1 or NP_816742.1
Subsystem: D-galacturonate degradation I

1. 2-dehydro-3-deoxy-D-gluconate-6-phosphate aldolase;2-keto-3-deoxygluconate 6-phosphate aldolase;2-dehydro-3-deoxy-phosphogluconate aldolase;2-dehydro-3-deoxy-D-gluconate-6-phosphate D-glyceraldehyde-3-phosphate-lyase (pyruvate-forming), EC 4.1.2.55, 4.1.2.14
   2-dehydro-3-deoxy-D-gluconate 6-phosphate → D-glyceraldehyde 3-phosphate + pyruvate  (system)
   Genes: NP_814209.1 or NP_814581.1 or NP_815924.1 or NP_816592.1 or NP_816742.1
Subsystem: Entner-Doudoroff shunt

1. isochorismate synthase;vibriobactin-specific isochorismate synthase, EC 5.4.4.2
   chorismate ⇌ isochorismate  (system)
   Genes: NP_814231.1
Subsystem: 2,3-dihydroxybenzoate biosynthesis

1. isochorismate synthase;vibriobactin-specific isochorismate synthase, EC 5.4.4.2
   chorismate ⇌ isochorismate  (system)
   Genes: NP_814231.1
Subsystem: salicylate biosynthesis I

1. isopentenyl-diphosphate Delta-isomerase;isopentenyl-diphosphate delta-isomerase;isopentenyl diphosphate isomerase;isopentenyl pyrophosphate isomerase;IPP isomerase, EC 5.3.3.2
   isopentenyl diphosphate ⇌ dimethylallyl diphosphate  (system)
   Genes: NP_814639.1
2. geranyl pyrophosphate synthase;dimethylallyltransferase;geranylpyrophosphate synthase;geranyl diphosphate synthase;dimethylallyltranstransferase, EC 2.5.1.1
   dimethylallyl diphosphate + isopentenyl diphosphate → geranyl diphosphate + diphosphate  (system)
   Genes: NP_814717.1
Subsystem: mono-trans, poly-cis decaprenyl phosphate biosynthesis

1. bacimethrin diphosphokinase
   ATP + bacimethrin → AMP + bacimethrin pyrophosphate + H+  (system)
   Genes: NP_815645.1
   Evidence: PMID 24654570
Subsystem: bacimethrin and bacimethrin pyrophosphate biosynthesis

1. cysteine desulfurase;L-cysteine desulfurase, EC 2.8.1.7
   L-cysteine + -Cys- → L-alanine + 3-disulfanylalanine residue  (system)
   Genes: NP_814162.1
Subsystem: [2Fe-2S] iron-sulfur cluster biosynthesis

1. hydroxymethylglutaryl CoA synthase;hydroxymethylglutaryl-CoA synthase;hydroxymethyl glutaryl-CoA synthase, EC 2.3.3.10
   acetoacetyl-CoA + acetyl-CoA + H2O ⇌ (S)-3-hydroxy-3-methylglutaryl-CoA + coenzyme A + H+  (system)
   Genes: NP_815084.1
Subsystem: ferrichrome A biosynthesis

1. acetyl-CoA C-acetyltransferase;acetoacetyl-CoA thiolase;acetyl-CoA acetyltransferase;acetoacetyl-CoA beta-ketothiolase, EC 2.3.1.9
   2 acetyl-CoA ⇌ acetoacetyl-CoA + coenzyme A  (system)
   Genes: NP_815085.1
2. hydroxymethylglutaryl CoA synthase;hydroxymethylglutaryl-CoA synthase;hydroxymethyl glutaryl-CoA synthase, EC 2.3.3.10
   acetoacetyl-CoA + acetyl-CoA + H2O ⇌ (S)-3-hydroxy-3-methylglutaryl-CoA + coenzyme A + H+  (system)
   Genes: NP_815084.1
Subsystem: ketogenesis

1. 4-(beta-D-ribofuranosyl)-N-succinylaminobenzene 5'-phosphate lyase
   4-(beta-D-ribofuranosyl)-N-succinylaminobenzene 5'-phosphate → 4-(beta-D-ribofuranosyl)aminobenzene-5'-phosphate + fumarate  (system)
   Genes: NP_816013.1
Subsystem: tetrahydromethanopterin biosynthesis

1. xanthine:NAD+ oxidoreductase;xanthine dehydrogenase, EC 1.17.1.4
   NAD+ + H2O + xanthine ⇌ NADH + H+ + urate  (system)
   Genes: NP_816211.1
Subsystem: caffeine degradation III (bacteria, via demethylation)

1. xanthosine nucleosidase, EC 3.2.2.1
   H2O + xanthosine → D-Ribose + xanthine  (system)
   Genes: NP_815603.1
2. xanthine:NAD+ oxidoreductase;xanthine dehydrogenase, EC 1.17.1.4
   NAD+ + H2O + xanthine ⇌ NADH + H+ + urate  (system)
   Genes: NP_816211.1
Subsystem: guanosine nucleotides degradation I

1. guanine deaminase, EC 3.5.4.3
   guanine + H+ + H2O → ammonium + xanthine  (system)
   Genes: NP_816079.1
2. xanthine:NAD+ oxidoreductase;xanthine dehydrogenase, EC 1.17.1.4
   NAD+ + H2O + xanthine ⇌ NADH + H+ + urate  (system)
   Genes: NP_816211.1
Subsystem: guanosine nucleotides degradation II

1. xanthine:NAD+ oxidoreductase;xanthine dehydrogenase, EC 1.17.1.4
   NAD+ + H2O + xanthine ⇌ NADH + H+ + urate  (system)
   Genes: NP_816211.1
Subsystem: theophylline degradation

1. coproporphyrinogen dehydrogenase;coproporphyrinogen III dehydrogenase, EC 1.3.98.3
   coproporphyrinogen III + 2 S-Adenosyl-L-methionine → 2 CO2 + 2 5'-deoxyadenosine + 2 L-methionine + protoporphyrinogen IX  (system)
   Genes: NP_815027.1
Subsystem: 3,8-divinyl-chlorophyllide a biosynthesis II (anaerobic)

1. coproporphyrinogen dehydrogenase;coproporphyrinogen III dehydrogenase, EC 1.3.98.3
   coproporphyrinogen III + 2 S-Adenosyl-L-methionine → 2 CO2 + 2 5'-deoxyadenosine + 2 L-methionine + protoporphyrinogen IX  (system)
   Genes: NP_815027.1
2. protoporphyrin ferrochelatase;deferrochelatase, EC 4.99.1.1
   ferroheme b + 2 H+ ⇌ Fe2+ + protoporphyrin IX  (system)
   Genes: NP_815664.1
Subsystem: heme b biosynthesis II (anaerobic)

1. (2-amino-4-hydroxy-7,8-dihydropteridin-6-yl)methyl-diphosphate:4-aminobenzoate 2-amino-4-hydroxydihydropteridine-6-methenyltransferase;dihydropteroate synthase, EC 2.5.1.15
   (7,8-dihydropterin-6-yl)methyl diphosphate + 4-aminobenzoate → 7,8-dihydropteroate + diphosphate  (system)
   Genes: NP_816862.1
2. dihydrofolate reductase, EC 1.5.1.3
   DIHYDROFOLATE-GLU-N + NADPH + H+ → NADP+ + H4PteGlun  (system)
   Genes: NP_815294.1
Subsystem: tetrahydrofolate biosynthesis

1. 2-amino-4-hydroxy-6-hydroxymethyldihydropteridine pyrophosphokinase;ATP:2-amino-4-hydroxy-6-hydroxymethyl-7,8-dihydropteridine 6-diphosphotransferase;2-amino-4-hydroxy-6-hydroxymethyldihydropteridine diphosphokinase;6-hydroxymethyl-7,8-dihydropterin pyrophosphokinase, EC 2.7.6.3
   6-(hydroxymethyl)-7,8-dihydropterin + ATP → AMP + (7,8-dihydropterin-6-yl)methyl diphosphate + H+  (system)
   Genes: NP_816865.1
2. GTP cyclohydrolase;GTP cyclohydrolase I, EC 3.5.4.16
   GTP + H2O → 7,8-dihydroneopterin 3'-triphosphate + formate + H+  (system)
   Genes: NP_816864.1
Subsystem: 6-hydroxymethyl-dihydropterin diphosphate biosynthesis I

1. 2-amino-4-hydroxy-6-hydroxymethyldihydropteridine pyrophosphokinase;ATP:2-amino-4-hydroxy-6-hydroxymethyl-7,8-dihydropteridine 6-diphosphotransferase;2-amino-4-hydroxy-6-hydroxymethyldihydropteridine diphosphokinase;6-hydroxymethyl-7,8-dihydropterin pyrophosphokinase, EC 2.7.6.3
   6-(hydroxymethyl)-7,8-dihydropterin + ATP → AMP + (7,8-dihydropterin-6-yl)methyl diphosphate + H+  (system)
   Genes: NP_816865.1
Subsystem: 6-hydroxymethyl-dihydropterin diphosphate biosynthesis II (Methanocaldococcus)

1. 2-amino-4-hydroxy-6-hydroxymethyldihydropteridine pyrophosphokinase;ATP:2-amino-4-hydroxy-6-hydroxymethyl-7,8-dihydropteridine 6-diphosphotransferase;2-amino-4-hydroxy-6-hydroxymethyldihydropteridine diphosphokinase;6-hydroxymethyl-7,8-dihydropterin pyrophosphokinase, EC 2.7.6.3
   6-(hydroxymethyl)-7,8-dihydropterin + ATP → AMP + (7,8-dihydropterin-6-yl)methyl diphosphate + H+  (system)
   Genes: NP_816865.1
Subsystem: 6-hydroxymethyl-dihydropterin diphosphate biosynthesis III (Chlamydia)

1. 2-amino-4-hydroxy-6-hydroxymethyldihydropteridine pyrophosphokinase;ATP:2-amino-4-hydroxy-6-hydroxymethyl-7,8-dihydropteridine 6-diphosphotransferase;2-amino-4-hydroxy-6-hydroxymethyldihydropteridine diphosphokinase;6-hydroxymethyl-7,8-dihydropterin pyrophosphokinase, EC 2.7.6.3
   6-(hydroxymethyl)-7,8-dihydropterin + ATP → AMP + (7,8-dihydropterin-6-yl)methyl diphosphate + H+  (system)
   Genes: NP_816865.1
2. GTP cyclohydrolase;GTP cyclohydrolase I, EC 3.5.4.16
   GTP + H2O → 7,8-dihydroneopterin 3'-triphosphate + formate + H+  (system)
   Genes: NP_816864.1
Subsystem: 6-hydroxymethyl-dihydropterin diphosphate biosynthesis IV (Plasmodium)

1. 2-amino-4-hydroxy-6-hydroxymethyldihydropteridine pyrophosphokinase;ATP:2-amino-4-hydroxy-6-hydroxymethyl-7,8-dihydropteridine 6-diphosphotransferase;2-amino-4-hydroxy-6-hydroxymethyldihydropteridine diphosphokinase;6-hydroxymethyl-7,8-dihydropterin pyrophosphokinase, EC 2.7.6.3
   6-(hydroxymethyl)-7,8-dihydropterin + ATP → AMP + (7,8-dihydropterin-6-yl)methyl diphosphate + H+  (system)
   Genes: NP_816865.1
Subsystem: 6-hydroxymethyl-dihydropterin diphosphate biosynthesis V (Pyrococcus)

1. guanosine phosphorylase, EC 2.4.2.15, 2.4.2.1
   guanosine + phosphate ⇌ guanine + alpha-D-ribose-1-phosphate  (system)
   Genes: NP_813987.1 or NP_813988.1
2. guanine phosphoribosyltransferase, EC 2.4.2.8
   guanine + 5-phospho-alpha-D-ribose 1-diphosphate → GMP + diphosphate  (system)
   Genes: NP_814058.1
Subsystem: guanine and guanosine salvage

1. guanine phosphoribosyltransferase, EC 2.4.2.8
   guanine + 5-phospho-alpha-D-ribose 1-diphosphate → GMP + diphosphate  (system)
   Genes: NP_814058.1
Subsystem: guanine and guanosine salvage II

1. GTP cyclohydrolase;GTP cyclohydrolase I, EC 3.5.4.16
   GTP + H2O → 7,8-dihydroneopterin 3'-triphosphate + formate + H+  (system)
   Genes: NP_816864.1
Subsystem: drosopterin and aurodrosopterin biosynthesis

1. GTP cyclohydrolase;GTP cyclohydrolase I, EC 3.5.4.16
   GTP + H2O → 7,8-dihydroneopterin 3'-triphosphate + formate + H+  (system)
   Genes: NP_816864.1
Subsystem: erythro-tetrahydrobiopterin biosynthesis I

1. GTP cyclohydrolase;GTP cyclohydrolase I, EC 3.5.4.16
   GTP + H2O → 7,8-dihydroneopterin 3'-triphosphate + formate + H+  (system)
   Genes: NP_816864.1
Subsystem: erythro-tetrahydrobiopterin biosynthesis II

1. GTP cyclohydrolase;GTP cyclohydrolase I, EC 3.5.4.16
   GTP + H2O → 7,8-dihydroneopterin 3'-triphosphate + formate + H+  (system)
   Genes: NP_816864.1
Subsystem: preQ0 biosynthesis

1. GTP cyclohydrolase;GTP cyclohydrolase I, EC 3.5.4.16
   GTP + H2O → 7,8-dihydroneopterin 3'-triphosphate + formate + H+  (system)
   Genes: NP_816864.1
Subsystem: tetrahydromonapterin biosynthesis

1. GTP cyclohydrolase;GTP cyclohydrolase I, EC 3.5.4.16
   GTP + H2O → 7,8-dihydroneopterin 3'-triphosphate + formate + H+  (system)
   Genes: NP_816864.1
Subsystem: threo-tetrahydrobiopterin biosynthesis

1. 5-carboxymethylaminomethyluridineuridine-[tRNA] synthase;5-carboxymethylaminomethyluridine-tRNA synthase
   an oxidized electron carrier + glycine + GTP + (-)CH2H4folate + H2O + a tRNA uridine34 → DIHYDROFOLATE-GLU-N + A(H2) + GDP + 2 H+ + phosphate + 5-carbo-me-ami-me-ur-34-tRNALeu  (system)
   Genes: NP_816906.1
2. cysteine desulfurase;L-cysteine:[protein cysteine] sulfurtransferase
   L-cysteine + -Cys- → L-alanine + C15812  (system)
   Genes: NP_814162.1 or NP_815735.1
Subsystem: tRNA-uridine 2-thiolation (yeast mitochondria)

1. geranyl pyrophosphate synthase;dimethylallyltransferase;geranylpyrophosphate synthase;geranyl diphosphate synthase;dimethylallyltranstransferase, EC 2.5.1.1
   dimethylallyl diphosphate + isopentenyl diphosphate → geranyl diphosphate + diphosphate  (system)
   Genes: NP_814717.1
Subsystem: (3R)-linalool biosynthesis

1. geranyl pyrophosphate synthase;dimethylallyltransferase;geranylpyrophosphate synthase;geranyl diphosphate synthase;dimethylallyltranstransferase, EC 2.5.1.1
   dimethylallyl diphosphate + isopentenyl diphosphate → geranyl diphosphate + diphosphate  (system)
   Genes: NP_814717.1
Subsystem: (3S)-linalool biosynthesis

1. geranyl pyrophosphate synthase;dimethylallyltransferase;geranylpyrophosphate synthase;geranyl diphosphate synthase;dimethylallyltranstransferase, EC 2.5.1.1
   dimethylallyl diphosphate + isopentenyl diphosphate → geranyl diphosphate + diphosphate  (system)
   Genes: NP_814717.1
Subsystem: geranyl diphosphate biosynthesis

1. geranyl pyrophosphate synthase;dimethylallyltransferase;geranylpyrophosphate synthase;geranyl diphosphate synthase;dimethylallyltranstransferase, EC 2.5.1.1
   dimethylallyl diphosphate + isopentenyl diphosphate → geranyl diphosphate + diphosphate  (system)
   Genes: NP_814717.1
Subsystem: ipsdienol biosynthesis

1. geranyl pyrophosphate synthase;dimethylallyltransferase;geranylpyrophosphate synthase;geranyl diphosphate synthase;dimethylallyltranstransferase, EC 2.5.1.1
   dimethylallyl diphosphate + isopentenyl diphosphate → geranyl diphosphate + diphosphate  (system)
   Genes: NP_814717.1
Subsystem: linalool biosynthesis I

1. geranyl pyrophosphate synthase;dimethylallyltransferase;geranylpyrophosphate synthase;geranyl diphosphate synthase;dimethylallyltranstransferase, EC 2.5.1.1
   dimethylallyl diphosphate + isopentenyl diphosphate → geranyl diphosphate + diphosphate  (system)
   Genes: NP_814717.1
Subsystem: viridicatumtoxin biosynthesis

1. ureidoglycolate dehydrogenase, EC 1.1.1.350
   (S)-ureidoglycolate + NAD+ → N-carbamoyl-2-oxoglycine + NADH + H+  (system)
   Genes: NP_814178.1
2. carbamate phosphorylase;carbamate kinase
   ATP + carbamate ⇌ ADP + carbamoyl phosphate  (system)
   Genes: NP_814176.1 or NP_814484.1 or NP_816216.1
Subsystem: allantoin degradation IV (anaerobic)

1. S-lactoylglutathione hydrolase;glyoxalase II (cytoplasmic);hydroxyacylglutathione hydrolase, EC 3.1.2.6
   (R)-S-lactoylglutathione + H2O → (R)-lactate + glutathione + H+  (system)
   Genes: NP_816080.1
Subsystem: methylglyoxal degradation I

1. serine hydroxymethyltransferase;5,10-methylenetetrahydrofolate:glycine hydroxymethyltransferase, EC 2.1.2.1
   L-serine + H4PteGlun ⇌ glycine + (-)CH2H4folate + H2O  (system)
   Genes: NP_816193.1
2. formate--tetrahydrofolate ligase;formate:tetrahydrofolate ligase;formyltetrahydrofolate synthetase;formate:tetrahydropteroylpolyglutamate ligase;formate-tetrahydrofolate ligase, EC 6.3.4.3
   ATP + formate + H4PteGlun ⇌ ADP + FORMYL-THF-GLU-N + phosphate  (system)
   Genes: NP_815430.1
Subsystem: folate polyglutamylation

1. serine hydroxymethyltransferase;5,10-methylenetetrahydrofolate:glycine hydroxymethyltransferase, EC 2.1.2.1
   L-serine + H4PteGlun ⇌ glycine + (-)CH2H4folate + H2O  (system)
   Genes: NP_816193.1
2. 2-iminopropanoate deaminase, EC 3.5.99.10
   2-iminopropanoate + H2O → ammonium + pyruvate  (system)
   Genes: NP_813840.1 or NP_816215.1
Subsystem: glycine betaine degradation I

1. serine hydroxymethyltransferase;5,10-methylenetetrahydrofolate:glycine hydroxymethyltransferase, EC 2.1.2.1
   L-serine + H4PteGlun ⇌ glycine + (-)CH2H4folate + H2O  (system)
   Genes: NP_816193.1
Subsystem: glycine betaine degradation II (mammalian)

1. serine hydroxymethyltransferase;5,10-methylenetetrahydrofolate:glycine hydroxymethyltransferase, EC 2.1.2.1
   L-serine + H4PteGlun ⇌ glycine + (-)CH2H4folate + H2O  (system)
   Genes: NP_816193.1
Subsystem: glycine biosynthesis I

1. serine hydroxymethyltransferase;5,10-methylenetetrahydrofolate:glycine hydroxymethyltransferase, EC 2.1.2.1
   L-serine + H4PteGlun ⇌ glycine + (-)CH2H4folate + H2O  (system)
   Genes: NP_816193.1
Subsystem: photorespiration

1. chitin disaccharide deacetylase, EC 3.5.1.105
   N,N'-diacetylchitobiose 6'-phosphate + H2O → acetate + N-monoacetylchitobiose 6'-phosphate  (system)
   Genes: NP_816660.1
2. monoacetylchitobiose-6-phosphate hydrolase, EC 3.2.1.86
   N-monoacetylchitobiose 6'-phosphate + H2O → GLUM + N-Acetyl-D-glucosamine 6-phosphate  (system)
   Genes: NP_815132.1
Subsystem: chitobiose degradation

1. glycerol kinase, EC 2.7.1.30
   ATP + glycerol ⇌ ADP + sn-glycerol 3-phosphate + H+  (system)
   Genes: NP_815610.1
2. glycerol-3-phosphate dehydrogenase, EC 1.1.5.3
   ETR-Quinones + sn-glycerol 3-phosphate → glycerone phosphate + ETR-Quinols  (system)
   Genes: NP_815609.1
Subsystem: glycerol degradation I

1. glycerol dehydrogenase, EC 1.1.1.6
   glycerol + NAD+ ⇌ dihydroxyacetone + NADH + H+  (system)
   Genes: NP_814633.1 or NP_815079.1 or NP_816748.1
Subsystem: glycerol degradation II

1. glycerol dehydrogenase, EC 1.1.1.6
   glycerol + NAD+ ⇌ dihydroxyacetone + NADH + H+  (system)
   Genes: NP_814633.1 or NP_815079.1 or NP_816748.1
2. dihydroxyacetone kinase, EC 2.7.1.121
   dihydroxyacetone + phosphoenolpyruvate → glycerone phosphate + pyruvate  (system)
   Genes: NP_815081.1 or NP_815082.1
Subsystem: glycerol degradation V

1. glycerol-3-phosphate dehydrogenase, EC 1.1.1.94
   glycerone phosphate + NADH-P-OR-NOP + H+ → sn-glycerol 3-phosphate + NAD(P)+  (system)
   Genes: NP_815450.1
2. phosphatidate cytidylyltransferase;CTP:phosphatidate cytidyltransferase;CDP-diacylglycerol synthase, EC 2.7.7.41
   CTP + 1-acyl-2-hexadecenoyl-sn-glycero-3-phosphate + H+ → CDP-DAG + diphosphate  (system)
   Genes: NP_816140.1
Subsystem: CDP-diacylglycerol biosynthesis I

1. glycerol-3-phosphate dehydrogenase, EC 1.1.1.94
   glycerone phosphate + NADH-P-OR-NOP + H+ → sn-glycerol 3-phosphate + NAD(P)+  (system)
   Genes: NP_815450.1
2. phosphoglucomutase;alpha-phosphoglucomutase, EC 5.4.2.2
   alpha-D-glucopyranose 1-phosphate ⇌ D-glucose-6-phosphate  (system)
   Genes: NP_814428.1 or NP_816073.1
Subsystem: glucosylglycerol biosynthesis

1. glutamate 5-kinase;gamma-glutamyl kinase, EC 2.7.2.11
   ATP + L-glutamate → ADP + gamma-L-glutamyl 5-phosphate  (system)
   Genes: NP_813848.1
2. glutamate-5-semialdehyde dehydrogenase;gamma-glutamyl phosphate reductase, EC 1.2.1.41
   gamma-L-glutamyl 5-phosphate + NADPH + H+ → L-glutamate-5-semialdehyde + NADP+ + phosphate  (system)
   Genes: NP_813847.1
Subsystem: L-Ndelta-acetylornithine biosynthesis

1. glutamate 5-kinase;gamma-glutamyl kinase, EC 2.7.2.11
   ATP + L-glutamate → ADP + gamma-L-glutamyl 5-phosphate  (system)
   Genes: NP_813848.1
2. glutamate-5-semialdehyde dehydrogenase;gamma-glutamyl phosphate reductase, EC 1.2.1.41
   gamma-L-glutamyl 5-phosphate + NADPH + H+ → L-glutamate-5-semialdehyde + NADP+ + phosphate  (system)
   Genes: NP_813847.1
Subsystem: L-ornithine biosynthesis II

1. glutamate dehydrogenase 1 (NADP-dependent);glutamate dehydrogenase 2 (NADP-dependent);glutamate dehydrogenase (NADP-dependent);L-glutamate:NADP+ oxidoreductase (deaminating), EC 1.4.1.4
   L-glutamate + NADP+ + H2O ⇌ 2-oxoglutarate + ammonium + NADPH + H+  (system)
   Genes: NP_815136.1
Subsystem: L-glutamate biosynthesis III

1. glutamate dehydrogenase 1 (NADP-dependent);glutamate dehydrogenase 2 (NADP-dependent);glutamate dehydrogenase (NADP-dependent);L-glutamate:NADP+ oxidoreductase (deaminating), EC 1.4.1.4
   L-glutamate + NADP+ + H2O ⇌ 2-oxoglutarate + ammonium + NADPH + H+  (system)
   Genes: NP_815136.1
Subsystem: nitrate reduction V (assimilatory)

1. glutamate dehydrogenase 1 (NADP-dependent);glutamate dehydrogenase 2 (NADP-dependent);glutamate dehydrogenase (NADP-dependent);L-glutamate:NADP+ oxidoreductase (deaminating), EC 1.4.1.4
   L-glutamate + NADP+ + H2O ⇌ 2-oxoglutarate + ammonium + NADPH + H+  (system)
   Genes: NP_815136.1
Subsystem: nitrate reduction VI (assimilatory)

1. glutamate dehydrogenase 1 (NADP-dependent);glutamate dehydrogenase 2 (NADP-dependent);glutamate dehydrogenase (NADP-dependent);L-glutamate:NADP+ oxidoreductase (deaminating), EC 1.4.1.4
   L-glutamate + NADP+ + H2O ⇌ 2-oxoglutarate + ammonium + NADPH + H+  (system)
   Genes: NP_815136.1
2. aspartate aminotransferase;aspartate transaminase, EC 2.6.1.1
   2-oxoglutarate + L-aspartate ⇌ L-glutamate + oxaloacetate  (system)
   Genes: NP_814630.1 or NP_816024.1
Subsystem: partial TCA cycle (obligate autotrophs)

1. gamma-glutamylcysteine synthetase;glutamatemdashcysteine ligase;glutamate-cysteine ligase;glutamate--cysteine ligase, EC 6.3.2.2
   ATP + L-cysteine + L-glutamate → ADP + gamma-L-glutamyl-L-cysteine + H+ + phosphate  (system)
   Genes: NP_816700.1
Subsystem: ergothioneine biosynthesis I (bacteria)

1. gamma-glutamylcysteine synthetase;glutamatemdashcysteine ligase;glutamate-cysteine ligase;glutamate--cysteine ligase, EC 6.3.2.2
   ATP + L-cysteine + L-glutamate → ADP + gamma-L-glutamyl-L-cysteine + H+ + phosphate  (system)
   Genes: NP_816700.1
Subsystem: glutathione biosynthesis

1. gamma-glutamylcysteine synthetase;glutamatemdashcysteine ligase;glutamate-cysteine ligase;glutamate--cysteine ligase, EC 6.3.2.2
   ATP + L-cysteine + L-glutamate → ADP + gamma-L-glutamyl-L-cysteine + H+ + phosphate  (system)
   Genes: NP_816700.1
Subsystem: homoglutathione biosynthesis

1. glutathione reductase, EC 1.8.1.7
   NADPH + glutathione disulfide + H+ → 2 glutathione + NADP+  (system)
   Genes: NP_816867.1
Subsystem: glutathione-peroxide redox reactions

1. glucosamine 6-phosphate isomerase;glucosamine-6-phosphate deaminase, EC 3.5.99.6
   alpha-D-glucosamine 6-phosphate + H2O ⇌ ammonium + beta-D-fructofuranose 6-phosphate  (system)
   Genes: NP_814250.1
2. N-acetylglucosamine-6-phosphate deacetylase, EC 3.5.1.25
   N-Acetyl-D-glucosamine 6-phosphate + H2O → acetate + D-Glucosamine phosphate  (system)
   Genes: NP_815039.1 or NP_816656.1
Subsystem: N-acetylglucosamine degradation I

1. glucosamine 6-phosphate isomerase;glucosamine-6-phosphate deaminase, EC 3.5.99.6
   alpha-D-glucosamine 6-phosphate + H2O ⇌ ammonium + beta-D-fructofuranose 6-phosphate  (system)
   Genes: NP_814250.1
Subsystem: chitin degradation I (archaea)

1. glucosamine 6-phosphate isomerase;glucosamine-6-phosphate deaminase, EC 3.5.99.6
   alpha-D-glucosamine 6-phosphate + H2O ⇌ ammonium + beta-D-fructofuranose 6-phosphate  (system)
   Genes: NP_814250.1
2. N-acetylglucosamine-6-phosphate deacetylase, EC 3.5.1.25
   N-Acetyl-D-glucosamine 6-phosphate + H2O → acetate + D-Glucosamine phosphate  (system)
   Genes: NP_815039.1 or NP_816656.1
Subsystem: chitin derivatives degradation

1. glucokinase;alpha-D-glucopyranose 6-kinase;ATP:D-glucose 6-phosphotransferase;hexokinase, EC 2.7.1.1, 2.7.1.2
   ATP + D-Glucose → ADP + D-glucose-6-phosphate + H+  (system)
   Genes: NP_816414.1
2. phosphoglucomutase;alpha-phosphoglucomutase, EC 5.4.2.2
   alpha-D-glucopyranose 1-phosphate ⇌ D-glucose-6-phosphate  (system)
   Genes: NP_814428.1 or NP_816073.1
Subsystem: GDP-glucose biosynthesis

1. glucokinase;alpha-D-glucopyranose 6-kinase;ATP:D-glucose 6-phosphotransferase;hexokinase, EC 2.7.1.1, 2.7.1.2
   ATP + D-Glucose → ADP + D-glucose-6-phosphate + H+  (system)
   Genes: NP_816414.1
2. phosphoglucomutase;alpha-phosphoglucomutase, EC 5.4.2.2
   alpha-D-glucopyranose 1-phosphate ⇌ D-glucose-6-phosphate  (system)
   Genes: NP_814428.1 or NP_816073.1
Subsystem: glucose and glucose-1-phosphate degradation

1. glucokinase;alpha-D-glucopyranose 6-kinase;ATP:D-glucose 6-phosphotransferase;hexokinase, EC 2.7.1.1, 2.7.1.2
   ATP + D-Glucose → ADP + D-glucose-6-phosphate + H+  (system)
   Genes: NP_816414.1
2. phosphoglucomutase;alpha-phosphoglucomutase, EC 5.4.2.2
   alpha-D-glucopyranose 1-phosphate ⇌ D-glucose-6-phosphate  (system)
   Genes: NP_814428.1 or NP_816073.1
Subsystem: glycogen degradation I

1. trehalose-6-phosphate hydrolase, EC 3.2.1.93
   alpha,alpha-trehalose 6-phosphate + H2O → D-glucose-6-phosphate + D-Glucose  (system)
   Genes: NP_815069.1 or NP_815070.1 or NP_815316.1
2. glucokinase;alpha-D-glucopyranose 6-kinase;ATP:D-glucose 6-phosphotransferase;hexokinase, EC 2.7.1.1, 2.7.1.2
   ATP + D-Glucose → ADP + D-glucose-6-phosphate + H+  (system)
   Genes: NP_816414.1
Subsystem: trehalose degradation I (low osmolarity)

1. glucokinase;alpha-D-glucopyranose 6-kinase;ATP:D-glucose 6-phosphotransferase;hexokinase, EC 2.7.1.1, 2.7.1.2
   ATP + D-Glucose → ADP + D-glucose-6-phosphate + H+  (system)
   Genes: NP_816414.1
Subsystem: trehalose degradation II (cytosolic)

1. glucokinase;alpha-D-glucopyranose 6-kinase;ATP:D-glucose 6-phosphotransferase;hexokinase, EC 2.7.1.1, 2.7.1.2
   ATP + D-Glucose → ADP + D-glucose-6-phosphate + H+  (system)
   Genes: NP_816414.1
2. beta-phosphoglucomutase, EC 5.4.2.6
   beta-D-glucopyranose 1-phosphate ⇌ beta-D-glucose 6-phosphate  (system)
   Genes: NP_814693.1 or NP_816764.1
Subsystem: trehalose degradation IV

1. glucokinase;alpha-D-glucopyranose 6-kinase;ATP:D-glucose 6-phosphotransferase;hexokinase, EC 2.7.1.1, 2.7.1.2
   ATP + D-Glucose → ADP + D-glucose-6-phosphate + H+  (system)
   Genes: NP_816414.1
2. phosphoglucomutase;alpha-phosphoglucomutase, EC 5.4.2.2
   alpha-D-glucopyranose 1-phosphate ⇌ D-glucose-6-phosphate  (system)
   Genes: NP_814428.1 or NP_816073.1
Subsystem: trehalose degradation V

1. UTP-glucose-1-phosphate uridylyltransferase;UTP--glucose-1-phosphate uridylyltransferase;UDP-glucose pyrophosphorylase;UTPmdashglucose-1-phosphate uridylyltransferase;UTP:glucose-1-phosphate uridylyltransferase;UDP-galactose/glucose pyrophosphorylase;UDP-D-glucose pyrophosphorylase, EC 2.7.7.64, 2.7.7.9
   alpha-D-glucopyranose 1-phosphate + H+ + UTP ⇌ UDP-alpha-D-glucose + diphosphate  (system)
   Genes: NP_815449.1
   Evidence: PMID 16829585
2. phosphoglucomutase;alpha-phosphoglucomutase, EC 5.4.2.2
   alpha-D-glucopyranose 1-phosphate ⇌ D-glucose-6-phosphate  (system)
   Genes: NP_814428.1 or NP_816073.1
Subsystem: UDP-alpha-D-glucose biosynthesis I

1. glucose-6-phosphate dehydrogenase;glucose-6-phosphate 1-dehydrogenase;NADP+-dependent glucose-6-phosphate dehydrogenase, EC 1.1.1.49
   D-glucose-6-phosphate + NADP+ → 6-phospho D-glucono-1,5-lactone + NADPH + H+  (system)
   Genes: NP_814740.1
2. acetaldehyde:NADP+ oxidoreductase;acetaldehyde dehydrogenase, EC 1.2.1.4
   acetaldehyde + NADP+ + H2O → acetate + NADPH + 2 H+  (system)
   Genes: NP_814048.1
Subsystem: NAD/NADP-NADH/NADPH cytosolic interconversion (yeast)

1. glucose-6-phosphate dehydrogenase;glucose-6-phosphate 1-dehydrogenase;NADP+-dependent glucose-6-phosphate dehydrogenase, EC 1.1.1.49
   D-glucose-6-phosphate + NADP+ → 6-phospho D-glucono-1,5-lactone + NADPH + H+  (system)
   Genes: NP_814740.1
2. 6-phosphogluconolactonase, EC 3.1.1.31
   6-phospho D-glucono-1,5-lactone + H2O → D-gluconate 6-phosphate + H+  (system)
   Genes: NP_815600.1
Subsystem: superpathway of glycolysis and the Entner-Doudoroff pathway

1. undecaprenyl-phosphate N-acetylglucosaminyl 1-phosphate transferase;UDP-N-acetylglucosaminemdashundecaprenyl-phosphate N-acetylglucosaminephosphotransferase, EC 2.7.8.33
   di-trans,octa-cis-undecaprenyl phosphate + UDP-N-acetyl-alpha-D-glucosamine → N-acetyl-alpha-D-glucosaminyldiphospho-ditrans,octacis-undecaprenol + UMP  (system)
   Genes: NP_815860.1
Subsystem: Escherichia coli serotype O86 O-antigen biosynthesis

1. undecaprenyl-phosphate N-acetylglucosaminyl 1-phosphate transferase;UDP-N-acetylglucosaminemdashundecaprenyl-phosphate N-acetylglucosaminephosphotransferase, EC 2.7.8.33
   di-trans,octa-cis-undecaprenyl phosphate + UDP-N-acetyl-alpha-D-glucosamine → N-acetyl-alpha-D-glucosaminyldiphospho-ditrans,octacis-undecaprenol + UMP  (system)
   Genes: NP_815860.1
Subsystem: Escherichia coli serotype O9a O-antigen biosynthesis

1. undecaprenyl-phosphate N-acetylglucosaminyl 1-phosphate transferase;UDP-N-acetylglucosaminemdashundecaprenyl-phosphate N-acetylglucosaminephosphotransferase, EC 2.7.8.33
   di-trans,octa-cis-undecaprenyl phosphate + UDP-N-acetyl-alpha-D-glucosamine → N-acetyl-alpha-D-glucosaminyldiphospho-ditrans,octacis-undecaprenol + UMP  (system)
   Genes: NP_815860.1
Subsystem: beta-D-galactosaminyl-(1rarr3)-N-acetyl-alpha-D-galactosamine biosynthesis

1. undecaprenyl-phosphate N-acetylglucosaminyl 1-phosphate transferase;UDP-N-acetylglucosaminemdashundecaprenyl-phosphate N-acetylglucosaminephosphotransferase, EC 2.7.8.33
   di-trans,octa-cis-undecaprenyl phosphate + UDP-N-acetyl-alpha-D-glucosamine → N-acetyl-alpha-D-glucosaminyldiphospho-ditrans,octacis-undecaprenol + UMP  (system)
   Genes: NP_815860.1
Subsystem: enterobacterial common antigen biosynthesis

1. 2-O-(6-phospho-alpha-mannosyl)-D-glycerate hydrolase, EC 3.2.1.170
   2-O-(6-phospho-alpha-D-mannosyl)-D-glycerate + H2O → D-mannose-6-phosphate + (R)-glycerate  (system)
   Genes: NP_815413.1
2. glycerate 2-kinase, EC 2.7.1.165
   ATP + (R)-glycerate → 2-phospho-D-glycerate + ADP + H+  (system)
   Genes: NP_816284.1
Subsystem: 2-O-alpha-mannosyl-D-glycerate degradation

1. glycerate 2-kinase, EC 2.7.1.165
   ATP + (R)-glycerate → 2-phospho-D-glycerate + ADP + H+  (system)
   Genes: NP_816284.1
Subsystem: D-galactarate degradation I

1. glycerate 2-kinase, EC 2.7.1.165
   ATP + (R)-glycerate → 2-phospho-D-glycerate + ADP + H+  (system)
   Genes: NP_816284.1
Subsystem: D-glucarate degradation I

1. glycerate 2-kinase, EC 2.7.1.165
   ATP + (R)-glycerate → 2-phospho-D-glycerate + ADP + H+  (system)
   Genes: NP_816284.1
2. tartronate semialdehyde reductase
   (R)-glycerate + NAD+ ⇌ NADH + H+ + tartronate semialdehyde  (system)
   Genes: NP_816508.1
Subsystem: glycolate and glyoxylate degradation I

1. D-ribose pyranase, EC 5.4.99.62
   beta-D-ribopyranose ⇌ beta-D-ribofuranose  (system)
   Genes: NP_816578.1
2. ribokinase, EC 2.7.1.15
   ATP + D-Ribose → ADP + ribose-5-phosphate + H+  (system)
   Genes: NP_815604.1 or NP_816579.1
Subsystem: ribose phosphorylation

1. methenyl tetrahydrofolate cyclohydrolase;methenyltetrahydrofolate cyclohydrolase;5,10-methenyltetrahydrofolate 5-hydrolase (decyclizing);5,10-methenyl-tetrahydropteroyl-[gamma-Glu] 5-hydrolase (decyclizing), EC 3.5.4.9
   5-10-METHENYL-THF-GLU-N + H2O ⇌ FORMYL-THF-GLU-N + H+  (system)
   Genes: NP_814714.1
2. phosphoribosylglycinamide formyltransferase, EC 2.1.2.2
   N1-(5-phospho-beta-D-ribosyl)glycinamide + FORMYL-THF-GLU-N ⇌ N2-formyl-N1-(5-phospho-beta-D-ribosyl)glycinamide + H+ + H4PteGlun  (system)
   Genes: NP_815480.1 or NP_815481.1
Subsystem: tetrahydrofolate salvage from 5,10-methenyltetrahydrofolate

1. UDP-galactopyranose mutase, EC 5.4.99.9
   UDP-alpha-D-galactose ⇌ UDP-alpha-D-galactofuranose  (system)
   Genes: NP_816133.1
Subsystem: O-antigen building blocks biosynthesis (E. coli)

1. UDP-galactopyranose mutase, EC 5.4.99.9
   UDP-alpha-D-galactose ⇌ UDP-alpha-D-galactofuranose  (system)
   Genes: NP_816133.1
Subsystem: UDP-alpha-D-galactofuranose biosynthesis

1. UDP-glucose 4-epimerase;UDP-galactose 4-epimerase;UDP-D-glucose/UDP-D-galactose 4-epimerase;UDP-glucose-4-epimerase, EC 5.1.3.2
   UDP-alpha-D-glucose ⇌ UDP-alpha-D-galactose  (system)
   Genes: NP_814802.1 or NP_816409.1
2. UDP-galactopyranose mutase, EC 5.4.99.9
   UDP-alpha-D-galactose ⇌ UDP-alpha-D-galactofuranose  (system)
   Genes: NP_816133.1
Subsystem: mycolyl-arabinogalactan-peptidoglycan complex biosynthesis

1. UDP-glucose 4-epimerase;UDP-galactose 4-epimerase;UDP-D-glucose/UDP-D-galactose 4-epimerase;UDP-glucose-4-epimerase, EC 5.1.3.2
   UDP-alpha-D-glucose ⇌ UDP-alpha-D-galactose  (system)
   Genes: NP_814802.1 or NP_816409.1
2. UDP-galactopyranose mutase, EC 5.4.99.9
   UDP-alpha-D-galactose ⇌ UDP-alpha-D-galactofuranose  (system)
   Genes: NP_816133.1
Subsystem: superpathway of UDP-glucose-derived O-antigen building blocks biosynthesis

1. galactokinase, EC 2.7.1.6
   alpha-D-galactopyranose + ATP ⇌ ADP + alpha-D-galactose 1-phosphate + H+  (system)
   Genes: NP_814801.1
2. UDP-glucose 4-epimerase;UDP-galactose 4-epimerase;UDP-D-glucose/UDP-D-galactose 4-epimerase;UDP-glucose-4-epimerase, EC 5.1.3.2
   UDP-alpha-D-glucose ⇌ UDP-alpha-D-galactose  (system)
   Genes: NP_814802.1 or NP_816409.1
Subsystem: D-galactose detoxification

1. 2-iminopropanoate deaminase, EC 3.5.99.10
   2-iminopropanoate + H2O → ammonium + pyruvate  (system)
   Genes: NP_813840.1 or NP_816215.1
Subsystem: D-serine degradation

1. 2-iminopropanoate deaminase, EC 3.5.99.10
   2-iminopropanoate + H2O → ammonium + pyruvate  (system)
   Genes: NP_813840.1 or NP_816215.1
Subsystem: L-cysteine degradation II

1. 2-iminopropanoate deaminase, EC 3.5.99.10
   2-iminopropanoate + H2O → ammonium + pyruvate  (system)
   Genes: NP_813840.1 or NP_816215.1
2. cystathionine gamma-synthase;cystathionine gamma-lyase;O-succinylhomoserine(thiol)-lyase, EC 2.5.1.48
   L-cysteine + O-succinyl-L-homoserine ⇌ L-cystathionine + H+ + succinate  (system)
   Genes: NP_814082.1
Subsystem: L-methionine biosynthesis I

1. 2-iminopropanoate deaminase, EC 3.5.99.10
   2-iminopropanoate + H2O → ammonium + pyruvate  (system)
   Genes: NP_813840.1 or NP_816215.1
Subsystem: L-methionine biosynthesis II (plants)

1. 2-iminopropanoate deaminase, EC 3.5.99.10
   2-iminopropanoate + H2O → ammonium + pyruvate  (system)
   Genes: NP_813840.1 or NP_816215.1
Subsystem: L-serine degradation

1. 2-iminopropanoate deaminase, EC 3.5.99.10
   2-iminopropanoate + H2O → ammonium + pyruvate  (system)
   Genes: NP_813840.1 or NP_816215.1
Subsystem: L-tryptophan degradation II (via pyruvate)

1. 2-iminopropanoate deaminase, EC 3.5.99.10
   2-iminopropanoate + H2O → ammonium + pyruvate  (system)
   Genes: NP_813840.1 or NP_816215.1
Subsystem: felinine and 3-methyl-3-sulfanylbutan-1-ol biosynthesis

1. 2-iminopropanoate deaminase, EC 3.5.99.10
   2-iminopropanoate + H2O → ammonium + pyruvate  (system)
   Genes: NP_813840.1 or NP_816215.1
Subsystem: glutathione-mediated detoxification I

1. 2-iminobutanoate deaminase, EC 3.5.99.10
   2-iminobutanoate + H+ + H2O → 2-oxobutanoate + ammonium  (system)
   Genes: NP_813840.1 or NP_816215.1
2. cystathionine beta-synthase, EC 4.2.1.22
   L-homocysteine + L-serine ⇌ L-cystathionine + H2O  (system)
   Genes: NP_814081.1
Subsystem: L-cysteine biosynthesis III (from L-homocysteine)

1. 2-iminobutanoate deaminase, EC 3.5.99.10
   2-iminobutanoate + H+ + H2O → 2-oxobutanoate + ammonium  (system)
   Genes: NP_813840.1 or NP_816215.1
Subsystem: L-isoleucine biosynthesis I (from threonine)

1. 2-iminobutanoate deaminase, EC 3.5.99.10
   2-iminobutanoate + H+ + H2O → 2-oxobutanoate + ammonium  (system)
   Genes: NP_813840.1 or NP_816215.1
2. methionine gamma-lyase
   L-methionine → (2Z)-2-aminobut-2-enoate + methanethiol + H+  (system)
   Genes: NP_816881.1
Subsystem: L-methionine degradation II

1. 2-iminobutanoate deaminase, EC 3.5.99.10
   2-iminobutanoate + H+ + H2O → 2-oxobutanoate + ammonium  (system)
   Genes: NP_813840.1 or NP_816215.1
2. phosphate propionyltransferase;phosphate propanoyltransferase, EC 2.3.1.222
   propanoyl-CoA + phosphate ⇌ coenzyme A + propanoyl phosphate  (system)
   Genes: NP_815334.1
   Evidence: PMID 17158662
Subsystem: L-threonine degradation I

1. 2-iminobutanoate deaminase, EC 3.5.99.10
   2-iminobutanoate + H+ + H2O → 2-oxobutanoate + ammonium  (system)
   Genes: NP_813840.1 or NP_816215.1
Subsystem: hypoglycin biosynthesis

1. fructokinase;ATP:D-fructose 6-phosphotransferase;manno(fructo)kinase, EC 2.7.1.4
   ATP + beta-D-fructofuranose → ADP + beta-D-fructofuranose 6-phosphate + H+  (system)
   Genes: NP_814908.1
Subsystem: D-sorbitol degradation I

1. fructokinase;ATP:D-fructose 6-phosphotransferase;manno(fructo)kinase, EC 2.7.1.4
   ATP + beta-D-fructofuranose → ADP + beta-D-fructofuranose 6-phosphate + H+  (system)
   Genes: NP_814908.1
2. mannitol-1-phosphate 5-dehydrogenase, EC 1.1.1.17
   D-mannitol 1-phosphate + NAD+ ⇌ beta-D-fructofuranose 6-phosphate + NADH + H+  (system)
   Genes: NP_814201.1
   Evidence: PMID 9309770
Subsystem: mannitol cycle